Glyoxylate and dicarboxylate metabolism in an organism or community that the file does not name
Subsystem of 1174 (emmaatlls/git_repository_emma), a genome-scale metabolic model of an organism or community that the file does not name. It holds 6 reactions and 16 genes.
The model file names no subsystems; reactions are grouped by the subsystem or pathway that their identifiers have in BiGG, VMH, KEGG or MetaCyc, so a group may be only a fragment of its pathway.

reaction | equation | compartment | EC | gene rule | PMID
2-dehydro-3-deoxy-phosphogluconate aldolase | 4 Hydroxy 2 oxoglutarate <=> Glyoxylate + Pyruvate | cytosol | 4.1.3.16, 4.1.3.42 | CMLODL_01057 or CMLODL_01642 | -
Glyoxylate oxidase | Glyoxylate + H2O + NAD+ => 2 H+ + NADH + Oxalate | cytosol | - | CMLODL_03522 | -
Serine-glyoxilate aminotransferase | Glyoxylate + L-Serine <=> Glycine + Hydroxypyruvate | cytosol | 2.6.1.45 | - | -
Glycolate oxidase | Glycolate + O2 => Glyoxylate + Hydrogen peroxide | cytosol | 1.1.3.15 | CMLODL_00727 or CMLODL_01870 or CMLODL_03117 or (CMLODL_04845 and CMLODL_05490 and CMLODL_05491) | -
(3R)-3-Hydroxybutanoyl-CoA hydro-lyase | (R)-3-Hydroxybutyryl-CoA <=> Crotonoyl-CoA + H2O | cytosol | 4.2.1.55 | CMLODL_02513 or CMLODL_02514 or CMLODL_03281 or CMLODL_03545 or CMLODL_04099 | -
Tartronate semialdehyde reductase (NADP) | 2-Hydroxy-3-oxopropanoate + H+ + NADPH => (R)-Glycerate + NADP+ | cytosol | - | CMLODL_01511 or CMLODL_03584 | -